A KEGG organism pathway
Organism: Salmonella enterica subsp. enterica serovar Gallinarum/pullorum RKS5078 (Prokaryotes > Bacteria > Enterobacteria > Salmonella)
Projected from a reference pathway through KEGG orthologs, so not all of it need apply to this organism.

[Reaction sequence 1]
1) Acetyl-CoA + Oxaloacetate <=> Citrate. Citrate + CoA <=> Acetyl-CoA + H2O + Oxaloacetate (R00351, EC 2.3.3.1, 2.3.3.5). Catalysed by citrate synthase: gltA (SPUL_2244); 2-methylcitrate synthase: prpC (SPUL_2604).
2) Citrate <=> Isocitrate. Citrate <=> cis-Aconitate + H2O (R01325, EC 4.2.1.3). Catalysed by aconitate hydratase: acnA (SPUL_1523); aconitate hydratase 2 / 2-methylisocitrate dehydratase: acnB (SPUL_0171). Then: Isocitrate <=> cis-Aconitate + H2O (R01900, EC 4.2.1.3). Catalysed by aconitate hydratase: acnA; aconitate hydratase 2 / 2-methylisocitrate dehydratase: acnB. Alternatively: Citrate <=> Isocitrate (R01324, EC 4.2.1.3). Catalysed by aconitate hydratase: acnA; aconitate hydratase 2 / 2-methylisocitrate dehydratase: acnB.
3) Isocitrate => 2-Oxoglutarate. Isocitrate + NADP+ <=> Oxalosuccinate + NADPH + H+ (R01899, EC 1.1.1.42). Catalysed by isocitrate dehydrogenase: icdA (SPUL_1042). Then: Oxalosuccinate <=> 2-Oxoglutarate + CO2 (R00268, EC 1.1.1.42). Catalysed by isocitrate dehydrogenase: icdA. Alternatively: Isocitrate + NADP+ <=> 2-Oxoglutarate + CO2 + NADPH + H+ (R00267, EC 1.1.1.42). Catalysed by isocitrate dehydrogenase: icdA.
4) 2-Oxoglutarate + Enzyme N6-(lipoyl)lysine => [Dihydrolipoyllysine-residue succinyltransferase] S-succinyldihydrolipoyllysine. 2-Oxoglutarate + Thiamin diphosphate <=> 3-Carboxy-1-hydroxypropyl-ThPP + CO2 (R00621, EC 1.2.4.2). Catalysed by 2-oxoglutarate dehydrogenase E1 component: sucA (SPUL_2239). Then: 3-Carboxy-1-hydroxypropyl-ThPP + Enzyme N6-(lipoyl)lysine <=> [Dihydrolipoyllysine-residue succinyltransferase] S-succinyldihydrolipoyllysine + Thiamin diphosphate (R03316, EC 1.2.4.2). Catalysed by 2-oxoglutarate dehydrogenase E1 component: sucA. Alternatively: 2-Oxoglutarate + Enzyme N6-(lipoyl)lysine <=> [Dihydrolipoyllysine-residue succinyltransferase] S-succinyldihydrolipoyllysine + CO2 (R01700, EC 1.2.4.2). Catalysed by 2-oxoglutarate dehydrogenase E1 component: sucA.
5) [Dihydrolipoyllysine-residue succinyltransferase] S-succinyldihydrolipoyllysine <=> Succinyl-CoA + Enzyme N6-(dihydrolipoyl)lysine. Succinyl-CoA + Enzyme N6-(dihydrolipoyl)lysine <=> CoA + [Dihydrolipoyllysine-residue succinyltransferase] S-succinyldihydrolipoyllysine (R02570, EC 2.3.1.61). Catalysed by 2-oxoglutarate dehydrogenase E2 component (dihydrolipoamide succinyltransferase): sucB (SPUL_2238).
6) Enzyme N6-(dihydrolipoyl)lysine <=> Enzyme N6-(lipoyl)lysine. Enzyme N6-(dihydrolipoyl)lysine + NAD+ <=> Enzyme N6-(lipoyl)lysine + NADH + H+ (R07618, EC 1.8.1.4). Catalysed by dihydrolipoyl dehydrogenase: lpdA (SPUL_0166).
7) Succinyl-CoA <=> Succinate. ATP + Succinate + CoA <=> ADP + Orthophosphate + Succinyl-CoA (R00405, EC 6.2.1.5). Catalysed by succinyl-CoA synthetase alpha subunit: sucD (SPUL_2236); succinyl-CoA synthetase beta subunit: sucC (SPUL_2237).
8) Succinate <=> Fumarate. Quinone + Succinate <=> Hydroquinone + Fumarate (R02164, EC 1.3.5.1). Catalysed by succinate dehydrogenase flavoprotein subunit: sdhA (SPUL_2241); succinate dehydrogenase iron-sulfur subunit: sdhB (SPUL_2240); succinate dehydrogenase cytochrome b subunit: sdhC (SPUL_2243); succinate dehydrogenase membrane anchor subunit: sdhD (SPUL_2242); succinate dehydrogenase flavoprotein subunit: frdA (SPUL_4336); succinate dehydrogenase iron-sulfur subunit: frdB (SPUL_4335); succinate dehydrogenase subunit C: frdC (SPUL_4334); succinate dehydrogenase subunit D: frdD (SPUL_4333).
9) Fumarate <=> (S)-Malate. (S)-Malate <=> Fumarate + H2O (R01082, EC 4.2.1.2). Catalysed by fumarate hydratase D: SPUL_1205; fumarate hydratase, class I: fumA (SPUL_1282); fumarate hydratase subunit alpha: SPUL_2214; fumarate hydratase subunit beta: SPUL_2215; fumarate hydratase, class II: fumC (SPUL_1283).
10) (S)-Malate <=> Oxaloacetate. (S)-Malate + NAD+ <=> Oxaloacetate + NADH + H+ (R00342, EC 1.1.1.37). Catalysed by malate dehydrogenase: mdh (SPUL_3369).

[Reaction sequence 2]
1) Pyruvate + Thiamin diphosphate => 2-(alpha-Hydroxyethyl)thiamine diphosphate. Pyruvate + Thiamin diphosphate <=> 2-(alpha-Hydroxyethyl)thiamine diphosphate + CO2 (R00014, EC 1.2.4.1). Catalysed by pyruvate dehydrogenase E1 component: aceE (SPUL_0164).
2) 2-(alpha-Hydroxyethyl)thiamine diphosphate + Enzyme N6-(lipoyl)lysine <=> [Dihydrolipoyllysine-residue acetyltransferase] S-acetyldihydrolipoyllysine + Thiamin diphosphate (R03270, EC 1.2.4.1). Catalysed by pyruvate dehydrogenase E1 component: aceE.
3) [Dihydrolipoyllysine-residue acetyltransferase] S-acetyldihydrolipoyllysine <=> Acetyl-CoA + Enzyme N6-(dihydrolipoyl)lysine. Acetyl-CoA + Enzyme N6-(dihydrolipoyl)lysine <=> CoA + [Dihydrolipoyllysine-residue acetyltransferase] S-acetyldihydrolipoyllysine (R02569, EC 2.3.1.12). Catalysed by pyruvate dehydrogenase E2 component (dihydrolipoyllysine-residue acetyltransferase): aceF (SPUL_0165).
* Alternative to steps 1-3: Pyruvate => Acetyl-CoA. Pyruvate + CoA + NAD+ <=> Acetyl-CoA + CO2 + NADH + H+ (R00209, EC 1.2.1.104). Catalysed by pyruvate dehydrogenase E1 component: aceE; dihydrolipoyl dehydrogenase: lpdA; pyruvate dehydrogenase E2 component (dihydrolipoyllysine-residue acetyltransferase): aceF. Alternatively: 2 Reduced ferredoxin + Acetyl-CoA + CO2 + 2 H+ <=> 2 Oxidized ferredoxin + Pyruvate + CoA (R01196, EC 1.2.7.1). Catalysed by pyruvate-ferredoxin/flavodoxin oxidoreductase: nifJ (SPUL_1467). Alternatively: Pyruvate + CoA + Oxidized flavodoxin <=> Acetyl-CoA + CO2 + Reduced flavodoxin (R10866, EC 1.2.8.1). Catalysed by pyruvate-ferredoxin/flavodoxin oxidoreductase: nifJ.
4) Enzyme N6-(dihydrolipoyl)lysine <=> Enzyme N6-(lipoyl)lysine. Reaction R07618 (lpdA), as in step 6 of reaction sequence 1.

[Further reactions]
* Oxaloacetate => Phosphoenolpyruvate. ATP + Oxaloacetate <=> ADP + Phosphoenolpyruvate + CO2 (R00341, EC 4.1.1.49). Catalysed by phosphoenolpyruvate carboxykinase (ATP): pckA (SPUL_4080).

This pathway is Citrate cycle (TCA cycle) - Salmonella enterica subsp. enterica serovar Gallinarum/pullorum RKS5078.
KEGG pathway sel00020
Class: Metabolism > Carbohydrate metabolism

[Modules complete in this genome]
* Citrate cycle, first carbon oxidation, oxaloacetate => 2-oxoglutarate (M00010)
* Citrate cycle, second carbon oxidation, 2-oxoglutarate => oxaloacetate (M00011)
* Gluconeogenesis, oxaloacetate => fructose-6P (M00003)
* Citrate cycle (TCA cycle, Krebs cycle) (M00009)
* Pyruvate oxidation, pyruvate => acetyl-CoA (M00307)
* Methylcitrate cycle (M00982)
